Cardiolipin Biosynthesis CL(i-16:0/i-16:0/18:0/i-18:0) (SMP0518635, PW546109)

Organism: Mus musculus
Category: Metabolite Pathway / Metabolic
Propagated by homology from PW466680

Reactions among these elements
1. Dihydroxyacetone phosphate + NADH => Glycerol 3-phosphate + NAD; catalyst: Glycerol-3-phosphate dehydrogenase [NAD(+)], cytoplasmic (Gpd1)

Proteins
Glycerol-3-phosphate dehydrogenase [NAD(+)], cytoplasmic (Gpd1, P13707); Glycerol-3-phosphate dehydrogenase [NAD(+)], cytoplasmic (Gpd1, Q5DTS5); 1-Acyl-sn-glycerol-3-phosphate acyltransferase epsilon (Agpat5, Q9D1E8); 1-acyl-sn-glycerol-3-phosphate acyltransferase epsilon (Agpat5, Q8CGN6); Phosphatidate cytidylyltransferase 2 (Cds2, Q99L43); Phosphatidate cytidylyltransferase 2 (Cds2, Q6NSU1); CDP-diacylglycerol--glycerol-3-phosphate 3-phosphatidyltransferase, mitochondrial (Pgs1, Q8BHF7); CDP-diacylglycerol--glycerol-3-phosphate 3-phosphatidyltransferase, mitochondrial (Pgs1, Q8R4R7); Phosphatidylglycerophosphatase and protein-tyrosine phosphatase 1 (Ptpmt1, Q66GT5); Phosphatidylglycerophosphatase and protein-tyrosine phosphatase 1 (Ptpmt1, Q9D622); Glycerol-3-phosphate acyltransferase; Cardiolipin synthase

Genes in the diagram
Gpam, Crls1

Metabolites
CDP-DG(i-16:0/i-16:0); Coenzyme A; Cytidine monophosphate; Cytidine triphosphate; Dihydroxyacetone phosphate; Glycerol 3-phosphate; Hydrogen Ion; Isohexadecanoyl-CoA; NAD; NADH; PG(16:0/16:0); Phosphate; Pyrophosphate; Water

Description
Cardiolipin (CL) is an important component of the inner mitochondrial membrane where it constitutes about 20% of the total lipid composition. It is essential for the optimal function of numerous enzymes that are involved in mitochondrial energy metabolism (Wikipedia). Cardiolipin biosynthesis occurs mainly in the mitochondria, but there also exists an alternative synthesis route for CDP-diacylglycerol that takes place in the endoplasmic reticulum. This second route may supplement this pathway. All membrane-localized enzymes are coloured dark green in the image. First, dihydroxyacetone phosphate (or glycerone phosphate) from glycolysis is used by the cytosolic enzyme glycerol-3-phosphate dehydrogenase [NAD(+)] to synthesize sn-glycerol 3-phosphate. Second, the mitochondrial outer membrane enzyme glycerol-3-phosphate acyltransferase esterifies an acyl-group to the sn-1 position of sn-glycerol 3-phosphate to form 1-acyl-sn-glycerol 3-phosphate (lysophosphatidic acid or LPA). Third, the enzyme 1-acyl-sn-glycerol-3-phosphate acyltransferase converts LPA into phosphatidic acid (PA or 1,2-diacyl-sn-glycerol 3-phosphate) by esterifying an acyl-group to the sn-2 position of the glycerol backbone. PA is then transferred to the inner mitochondrial membrane to continue cardiolipin synthesis. Fourth, magnesium-dependent phosphatidate cytidylyltransferase catalyzes the conversion of PA into CDP-diacylglycerol. Fifth, CDP-diacylglycerol--glycerol-3-phosphate 3-phosphatidyltransferase synthesizes phosphatidylglycerophosphate (PGP). Sixth, phosphatidylglycerophosphatase and protein-tyrosine phosphatase dephosphorylates PGP to form phosphatidylglycerol (PG). Last, cardiolipin synthase catalyzes the synthesis of cardiolipin by transferring a phosphatidyl group from a second CDP-diacylglycerol to PG. It requires a divalent metal cation cofactor.

References
PMID 3027100, PMID 3755721, PMID 3015943, PMID 1721057, PMID 16682971, PMID 16141072